Path2Models BMID000000140331: Phenylalanine, tyrosine and tryptophan biosynthesis
Organism: Streptobacillus moniliformis (strain ATCC 14647 / DSM 12112 / NCTC 10651 / 9901)
14 reactions and 4 genes.
The model assigns no subsystems; reactions are grouped by the KEGG pathway of their KEGG reaction, so a group may be only a fragment of its pathway. Arrows are two-way because the pipeline did not curate directions.

1. L-tyrosine:2-oxoglutarate aminotransferase, EC 2.6.1.1, 2.6.1.5, 2.6.1.57, 2.6.1.9
   2-oxoglutarate + L-tyrosine zwitterion ⇌ 3-(4-hydroxyphenyl)pyruvate + L-glutamate  (intracellular)
   Genes: SMON_RS02815

2. L-Tyrosine:oxygen oxidoreductase (deaminating), EC 1.4.3.2
   H(+) + H2O + dioxygen + L-tyrosine zwitterion ⇌ H(+) + NH4(+) + 3-(4-hydroxyphenyl)pyruvate + hydrogen peroxide  (intracellular)
   Genes: SMON_RS02815

3. L-tyrosine:pyruvate aminotransferase, EC 2.6.1.58
   pyruvate + L-tyrosine zwitterion ⇌ 3-(4-hydroxyphenyl)pyruvate + L-alanine zwitterion  (intracellular)
   Genes: SMON_RS02815

4. L-phenylalanine:pyruvate aminotransferase, EC 2.6.1.58
   pyruvate + L-phenylalanine ⇌ keto-phenylpyruvate + L-alanine zwitterion  (intracellular)
   Genes: SMON_RS02815

5. L-Phenylalanine:2-oxoglutarate aminotransferase, EC 2.6.1.1, 2.6.1.24, 2.6.1.42, 2.6.1.5, 2.6.1.57, 2.6.1.58, 2.6.1.60, 2.6.1.7, 2.6.1.9
   2-oxoglutarate + L-phenylalanine ⇌ keto-phenylpyruvate + L-glutamate  (intracellular)
   Genes: SMON_RS02815

6. L-phenylalanine:NAD+ oxidoreductase (deaminating), EC 1.4.1.20, 1.4.1.9
   H2O + NAD(+) + L-phenylalanine ⇌ H(+) + NADH(2-) + NH4(+) + keto-phenylpyruvate  (intracellular)
   Genes: SMON_RS02815

7. shikimate:NAD+ 3-oxidoreductase, EC 1.1.1.-, 1.1.1.25, 1.1.1.282
   H(+) + NADH(2-) + 3-Dehydroshikimate ⇌ shikimate + NAD(+)  (intracellular)
   Genes: SMON_RS03800

8. Shikimate:NADP+ 3-oxidoreductase, EC 1.1.1.25, 1.1.1.282
   H(+) + NADPH + 3-Dehydroshikimate ⇌ NADP(+) + shikimate  (intracellular)
   Genes: SMON_RS03800 or MetaCyc_GHY8_773_MONOMER

9. Shikimate:pyrroloquinoline-quinone 3-oxidoreductase, EC 1.1.5.8, 1.1.99.25
   3-Dehydroshikimate + pyrroloquinoline quinol(3-) ⇌ pyrroloquinoline quinone + shikimate  (intracellular)
   Genes: SMON_RS03800

10. ATP:shikimate 3-phosphotransferase, EC 2.7.1.71
   H(+) + 3-phosphoshikimate + ADP ⇌ ATP + shikimate  (intracellular)

11. L-Phenylalanine:oxygen oxidoreductase (deaminating), EC 1.4.3.2
   H2O + dioxygen + L-phenylalanine ⇌ NH4(+) + keto-phenylpyruvate + hydrogen peroxide  (intracellular)
   Genes: SMON_RS02815

12. 3-Dehydroquinate hydro-lyase, EC 4.2.1.10
   H2O + 3-Dehydroshikimate ⇌ (-)-3-dehydroquinate  (intracellular)

13. Phosphoenolpyruvate:3-phosphoshikimate 5-O-(1-carboxyvinyl)-transferase, EC 2.5.1.19
   3-phosphoshikimate + phosphoenolpyruvate ⇌ 5-O-(1-carboxylatovinyl)-3-phosphonatoshikimate + phosphate  (intracellular)
   Genes: MetaCyc_GHY8_375_MONOMER

14. 5-O-(1-Carboxyvinyl)-3-phosphoshikimate phosphate-lyase (chorismate-forming), EC 4.2.3.5
   chorismate(2-) + phosphate ⇌ 5-O-(1-carboxylatovinyl)-3-phosphonatoshikimate  (intracellular)